Tyrosine metabolism in an organism or community that the file does not name
Subsystem of Pseudomonas_E_qingdaonensis_S5_bc5_testmultiplegenomes (TheMEMOLab/SalmonMicrobialGenomeAtlas_SMGA), a genome-scale metabolic model of an organism or community that the file does not name. It holds 11 reactions and 12 genes.
The model file names no subsystems; reactions are grouped by the subsystem or pathway that their identifiers have in BiGG, VMH, KEGG or MetaCyc, so a group may be only a fragment of its pathway.

reaction | equation | compartment | EC | gene rule | PMID
L tyrosine carboxy lyase tyramine forming | H+ + L-Tyrosine => CO2 + Tyramine | cytosol | 4.1.1.25, 4.1.1.28 | Pseudomonas_E_qingdaonensis_S5_bc5__testmultiplegenomes.RAST.CDS.1400 or Pseudomonas_E_qingdaonensis_S5_bc5__testmultiplegenomes.RAST.CDS.1401 | -
4 fumarylacetoacetate fumarylhydrolase | H+ + Fumarate + Acetoacetate <=> H2O + 4 Fumarylacetoacetate | cytosol | 3.7.1.2 | Pseudomonas_E_qingdaonensis_S5_bc5__testmultiplegenomes.RAST.CDS.4136 | -
R01647 | 2,4-Dihydroxyhept-2-enedioate => Pyruvate + Succinic semialdehyde | cytosol | 4.1.2.- | Pseudomonas_E_qingdaonensis_S5_bc5__testmultiplegenomes.RAST.CDS.1816 | -
3 4 Dihydroxy L phenylalanine carboxy lyase | H+ + 3,4-Dihydroxy-L-phenylalanine => CO2 + Dopamine | cytosol | 4.1.1.25, 4.1.1.28 | Pseudomonas_E_qingdaonensis_S5_bc5__testmultiplegenomes.RAST.CDS.1400 or Pseudomonas_E_qingdaonensis_S5_bc5__testmultiplegenomes.RAST.CDS.1401 | -
Homogentisate oxygen 1 2 oxidoreductase decyclizing | O2 + Homogentisate => H+ + 4 Maleylacetoacetate | cytosol | 1.13.11.5 | Pseudomonas_E_qingdaonensis_S5_bc5__testmultiplegenomes.RAST.CDS.4138 or Pseudomonas_E_qingdaonensis_S5_bc5__testmultiplegenomes.RAST.CDS.4137 | -
3 4 Dihydroxyphenylacetate oxygen 2 3 oxidoreductase decyclizing | O2 + 3-4-Dihydroxyphenylacetate => H+ + 2-Hydroxy-5-carboxymethylmuconate-Semialdehyde | cytosol | 1.13.11.15 | Pseudomonas_E_qingdaonensis_S5_bc5__testmultiplegenomes.RAST.CDS.1820 | -
5 carboxymethyl 2 hydroxymuconic semialdehyde NAD plus oxidoreductase | H2O + Nicotinamide adenine dinucleotide + 2-Hydroxy-5-carboxymethylmuconate-Semialdehyde => 2 H+ + Nicotinamide adenine dinucleotide - reduced + 5cm2hmu | cytosol | 1.1.1.312, 1.2.1.45, 1.2.1.60 | Pseudomonas_E_qingdaonensis_S5_bc5__testmultiplegenomes.RAST.CDS.1821 | -
5 Carboxymethyl 2 hydroxymuconate delta2 delta4 2 oxo delta3 isomerase | 5cm2hmu <=> 5c2o3ed | cytosol | 5.3.3.10 | Pseudomonas_E_qingdaonensis_S5_bc5__testmultiplegenomes.RAST.CDS.1819 | -
5 oxopent 3 ene 1 2 5 tricarboxylate carboxy lyase | H+ + 5c2o3ed => CO2 + 2-Hydroxyhepta-2-4-dienedioate | cytosol | 4.1.1.68 | Pseudomonas_E_qingdaonensis_S5_bc5__testmultiplegenomes.RAST.CDS.1822 or Pseudomonas_E_qingdaonensis_S5_bc5__testmultiplegenomes.RAST.CDS.1823 | -
R04134 | 2-Hydroxyhepta-2-4-dienedioate => 2-Oxohept-3-ene-1,7-dioate | cytosol | 5.3.2.M1, 5.3.3.- | Pseudomonas_E_qingdaonensis_S5_bc5__testmultiplegenomes.RAST.CDS.1822 | -
R04132 | 2,4-Dihydroxyhept-2-enedioate => H2O + 2-Oxohept-3-ene-1,7-dioate | cytosol | 4.2.1.- | Pseudomonas_E_qingdaonensis_S5_bc5__testmultiplegenomes.RAST.CDS.1817 | -